filtered-Reactions.tbl (DriesClose/Validation-PaRMMoSaHN): Salmonella enterica serotype O:54 O antigen biosynthesis
Organism: an organism or community that the file does not name
3 reactions and 1 gene.

1. UDP-N-acetyl-D-glucosamine 2-epimerase, EC 5.1.3.14
   H2O + UDP-N-acetylglucosamine → UDP + N-Acetyl-D-mannosamine  (cytosol)
   Genes: NOEMGP_17140

2. UDP-N-acetyl-D-glucosamine 2-epimerase, EC 5.1.3.14
   UDP-N-acetylglucosamine ⇌ UDP-N-acetyl-D-mannosamine  (cytosol)
   Genes: NOEMGP_17140

3. N-acetyl-D-mannosamine N-acetylmannosaminohydrolase, EC 5.1.3.14
   H2O + UDP-N-acetyl-D-mannosamine → UDP + N-Acetyl-D-mannosamine  (cytosol)
   Genes: NOEMGP_17140